Path2Models BMID000000140974: Reactions with no subsystem (part 3 of 4)
Organism: Nitrosomonas eutropha (strain C91)
632 reactions and 383 genes.

305. MNXR61801_i, EC 3.4.23.43
   a cleaved type IV prepillin + a peptide <=> a type IV prepillin  (intracellular)
   Genes: MetaCyc_GHT6_1064_MONOMER

306. MNXR61739_i, EC 3.4.11.1, 3.4.11.14, 3.4.11.16, 3.4.11.9, 3.4.16.5, 3.4.17.1, 3.4.17.18, 3.4.17.19
   H2O + a peptide <=> an L-amino acid + a peptide  (intracellular)
   Genes: MetaCyc_GHT6_613_MONOMER or MetaCyc_GHT6_1042_MONOMER

307. MNXR61958_i, EC 2.3.2.2
   5-L-glutamyl amino acid + a peptide <=> a (5-L-glutamyl)-L-peptide + an L-amino acid  (intracellular)
   Genes: MetaCyc_GHT6_1882_MONOMER

308. MNXR61747_i, EC 3.4.11.5
   L-proline + a peptide <=> a L-prolyl peptide + H2O  (intracellular)
   Genes: MetaCyc_GHT6_2174_MONOMER

309. MNXR61806_i, EC 3.4.24.32, 3.5.1.28
   H2O + peptidoglycan <=> N-acetylmuramate + a peptide  (intracellular)
   Genes: MetaCyc_GHT6_1655_MONOMER or MetaCyc_GHT6_1935_MONOMER

310. MNXR61783_i, EC 3.4.21.83, 3.4.24.16, 3.4.24.70
   oligopeptide <=> a peptide  (intracellular)
   Genes: MetaCyc_GHT6_465_MONOMER

311. ATP:protein phosphotransferase (MNXR59119_i), EC 2.7.1.13, 2.7.11.1, 2.7.11.10, 2.7.11.11, 2.7.11.12, 2.7.11.13, 2.7.11.17, 2.7.11.21, 2.7.11.22, 2.7.11.24, 2.7.11.25, 2.7.11.30, 2.7.11.8, 2.7.11.9, 2.7.12.1, 2.7.12.2
   ATP + protein polypeptide chain <=> a phosphoprotein + ADP  (intracellular)
   Genes: MetaCyc_GHT6_2348_MONOMER
   KEGG R00162

312. L-Leucyl-tRNA:protein leucyltransferase (MNXR59540_i), EC 2.3.2.6
   Leu-tRNA(Leu) + protein polypeptide chain <=> L-leucyl-protein + polynucleotide  (intracellular)
   Genes: MetaCyc_GHT6_663_MONOMER
   KEGG R03813

313. MNXR61873_i, EC 3.1.1.29
   H2O + N-substituted aminoacyl-tRNA <=> an N-substituted amino acid + polynucleotide  (intracellular)
   Genes: MetaCyc_GHT6_925_MONOMER or MetaCyc_GHT6_926_MONOMER or MetaCyc_GHT6_1165_MONOMER

314. MNXR61880_i, EC 2.3.2.8
   protein polypeptide chain + Arg-tRNA(Arg) <=> tRNA(Arg) + a [protein]-L-arginine  (intracellular)
   Genes: MetaCyc_GHT6_662_MONOMER

315. Formyl-L-methionyl peptide amidohydrolase (MNXR7342_i), EC 3.5.1.88
   H2O + formyl-L-methionyl peptide <=> H(+) + formate + methionyl peptide  (intracellular)
   Genes: MetaCyc_GHT6_404_MONOMER or MetaCyc_GHT6_964_MONOMER
   KEGG R05635

316. MNXR20824_i, EC 3.5.4.n2
   H2O + GTP <=> H(+) + diphosphate(3-) + 7,8-dihydro-D-neopterin 2',3'-cyclic phosphate(1-) + formate  (intracellular)
   Genes: MetaCyc_GHT6_1531_MONOMER

317. GTP 7,8-8,9-dihydrolase (MNXR2834_i), EC 3.5.4.16
   H2O + GTP <=> H(+) + formate + 7,8-dihydroneopterin 3'-triphosphate(4-)  (intracellular)
   Genes: MetaCyc_GHT6_1531_MONOMER
   KEGG R00424

318. R09094 (MNXR55423_i)
   H(+) + formate <=> CO(2) + H2  (intracellular)
   Genes: MetaCyc_GHT6_944_MONOMER
   KEGG R09094

319. (S)-3-methyl-2-oxopentanoate:NAD+ 2-oxidoreductase (CoA-methylbutanoylating) (MNXR32040_i), EC 1.2.1.-, 1.2.1.25
   CoA + (S)-3-methyl-2-oxovalerate + NAD(+) <=> NADH(2-) + CO(2) + 2-methylbutanoyl-CoA  (intracellular)
   Genes: MetaCyc_GHT6_1808_MONOMER
   KEGG R03171

320. MNXR36760_i, EC 1.3.8.5
   an oxidized electron-transfer flavoprotein + 2-methylbutanoyl-CoA <=> a reduced electron-transfer flavoprotein + 2-methylbut-2-enoyl-CoA  (intracellular)

321. MNXR63112_i, EC 1.3.8.7
   an oxidized electron-transfer flavoprotein + decanoyl-CoA <=> a reduced electron-transfer flavoprotein + trans-dec-2-enoyl-CoA  (intracellular)
   Genes: MetaCyc_GHT6_720_MONOMER

322. MNXR62459_i, EC 1.3.8.7
   an oxidized electron-transfer flavoprotein + a medium-chain 2,3,4-saturated fatty acyl CoA <=> a reduced electron-transfer flavoprotein + a medium-chain trans-2,3-dehydroacyl-CoA  (intracellular)
   Genes: MetaCyc_GHT6_720_MONOMER

323. MNXR61857_i, EC 1.3.8.-
   an oxidized electron-transfer flavoprotein + a 2,3,4-saturated fatty acyl CoA <=> a reduced electron-transfer flavoprotein + a trans-2-enoyl-CoA  (intracellular)
   Genes: MetaCyc_GHT6_720_MONOMER

324. MNXR20180_i, EC 1.3.8.1
   crotonoyl-CoA(4-) + a reduced electron-transfer flavoprotein <=> an oxidized electron-transfer flavoprotein + butanoyl-CoA  (intracellular)

325. MNXR20333_i, EC 4.2.1.17, 4.2.1.74
   H2O + a trans-2-enoyl-CoA <=> a (3S)-3-hydroxyacyl-CoA  (intracellular)
   Genes: MetaCyc_GHT6_741_MONOMER

326. MNXR20609_i, EC 5.1.2.3
   a (3R)-3-hydroxyacyl-CoA <=> a (3S)-3-hydroxyacyl-CoA  (intracellular)
   Genes: MetaCyc_GHT6_741_MONOMER

327. MNXR61444_i, EC 1.1.1.211, 1.1.1.35
   H(+) + NADH(2-) + 3-oxo-fatty acyl-CoA(4-) <=> a (3S)-3-hydroxyacyl-CoA + NAD(+)  (intracellular)
   Genes: MetaCyc_GHT6_741_MONOMER

328. MNXR61938_i, EC 6.5.1.2
   DNA + NAD(+) + (deoxynucleotides)(m) <=> AMP + beta-nicotinamide D-ribonucleotide + (deoxynucleotides)(m)  (intracellular)
   Genes: MetaCyc_GHT6_966_MONOMER

329. RXN-13872
   NAD(+) <=> cyclic ADP-ribose: C15H20N5O13P2 + nicotinamide  (intracellular)

330. RXN-13873
   cyclic ADP-ribose: C15H20N5O13P2 + H2O <=> ADP-D-ribose + H(+)  (intracellular)

331. MNXR23953_i, EC 1.3.1.9
   H(+) + NADH(2-) + a trans tetradec-2-enoyl-[acp] <=> a myristoyl-[acp] + NAD(+)  (intracellular)

332. MNXR62884_i, EC 6.2.1.20
   ATP + myristate + holo-[acyl-carrier protein] <=> diphosphate(3-) + AMP + a myristoyl-[acp]  (intracellular)

333. MNXR63797_i, EC 2.3.1.41
   H(+) + a myristoyl-[acp] + malonyl-CoA <=> CoA + CO(2) + a 3-oxo-palmitoyl-[acp]  (intracellular)
   Genes: MetaCyc_GHT6_478_MONOMER or MetaCyc_GHT6_2041_MONOMER or MetaCyc_GHT6_470_MONOMER or MetaCyc_GHT6_482_MONOMER

334. MNXR37885_i, EC 2.3.1.41
   CO(2) + a 3-oxo-palmitoyl-[acp] + holo-[acyl-carrier protein] <=> a myristoyl-[acp] + a malonyl-[acp]  (intracellular)

335. MNXR23880_i, EC 1.3.1.39
   H(+) + NADPH + a trans tetradec-2-enoyl-[acp] <=> NADP(+) + a myristoyl-[acp]  (intracellular)
   Genes: MetaCyc_GHT6_470_MONOMER

336. MNXR62451_i, EC 1.2.1.80
   H(+) + NADPH + a stearoyl-[acp] <=> octadecanal + NADP(+) + holo-[acyl-carrier protein]  (intracellular)

337. MNXR38093_i, EC 2.3.1.191
   H(+) + UDP-2,3-bis(3-hydroxytetradecanoyl)-D-glucosamine(2-) + holo-[acyl-carrier protein] <=> UDP-3-O-[(3R)-3-hydroxytetradecanoyl]-D-glucosamine(1-) + an (3R)-3-hydroxymyristoyl-[acp]  (intracellular)
   Genes: MetaCyc_GHT6_1463_MONOMER

338. MNXR23879_i, EC 4.2.1.59
   H2O + a trans tetradec-2-enoyl-[acp] <=> an (3R)-3-hydroxymyristoyl-[acp]  (intracellular)
   Genes: MetaCyc_GHT6_2063_MONOMER or MetaCyc_GHT6_470_MONOMER

339. MNXR23878_i, EC 1.1.1.100
   H(+) + NADPH + a 3-oxo-myristoyl-[acp] <=> NADP(+) + an (3R)-3-hydroxymyristoyl-[acp]  (intracellular)
   Genes: MetaCyc_GHT6_480_MONOMER

340. MNXR38095_i, EC 2.3.1.129
   UDP-N-acetyl-alpha-D-glucosamine(2-) + an (3R)-3-hydroxymyristoyl-[acp] <=> UDP-3-O-[(3R)-3-hydroxytetradecanoyl]-N-acetyl-alpha-D-glucosamine + holo-[acyl-carrier protein]  (intracellular)

341. MNXR63775_i, EC 3.1.2.14
   H2O + a stearoyl-[acp] <=> H(+) + stearate + holo-[acyl-carrier protein]  (intracellular)

342. MNXR62885_i, EC 6.2.1.20
   diphosphate(3-) + AMP + a palmitoyl-[acp] <=> palmitate + ATP + holo-[acyl-carrier protein]  (intracellular)

343. MNXR54932_i, EC 6.2.1.20
   ATP + laurate + holo-[acyl-carrier protein] <=> diphosphate(3-) + AMP + a dodecanoyl-[acp]  (intracellular)
   Genes: MetaCyc_GHT6_2509_MONOMER

344. MNXR23952_i, EC 1.3.1.9
   H(+) + NADH(2-) + a trans dodec-2-enoyl-[acp] <=> a dodecanoyl-[acp] + NAD(+)  (intracellular)

345. MNXR63796_i, EC 2.3.1.41
   H(+) + a dodecanoyl-[acp] + malonyl-CoA <=> CoA + CO(2) + a 3-oxo-myristoyl-[acp]  (intracellular)
   Genes: MetaCyc_GHT6_478_MONOMER or MetaCyc_GHT6_2041_MONOMER or MetaCyc_GHT6_470_MONOMER or MetaCyc_GHT6_482_MONOMER

346. MNXR11510_i, EC 6.3.4.6
   2 H(+) + urea-1-carboxylate + ADP + phosphate <=> urea + CO(2) + H2O + ATP  (intracellular)
   Genes: MetaCyc_GHT6_2518_MONOMER

347. MNXR63792_i, EC 2.3.1.41
   H(+) + a butyryl-[acp] + malonyl-CoA <=> CoA + CO(2) + a 3-oxo-hexanoyl-[acp]  (intracellular)
   Genes: MetaCyc_GHT6_478_MONOMER or MetaCyc_GHT6_2041_MONOMER or MetaCyc_GHT6_470_MONOMER or MetaCyc_GHT6_482_MONOMER

348. MNXR37880_i, EC 2.3.1.41
   CO(2) + a 3-oxo-hexanoyl-[acp] + holo-[acyl-carrier protein] <=> a butyryl-[acp] + a malonyl-[acp]  (intracellular)
   Genes: MetaCyc_GHT6_482_MONOMER

349. MNXR23948_i, EC 1.3.1.9
   H(+) + NADH(2-) + a crotonyl-[acp] <=> a butyryl-[acp] + NAD(+)  (intracellular)

350. MNXR23862_i, EC 1.3.1.39
   H(+) + NADPH + a crotonyl-[acp] <=> NADP(+) + a butyryl-[acp]  (intracellular)
   Genes: MetaCyc_GHT6_470_MONOMER

351. primary_alcohol:NADP+ oxidoreductase (MNXR14636_i), EC 1.1.1.2, 1.1.1.71
   H(+) + aldehyde + NADPH <=> NADP(+) + a primary alcohol  (intracellular)
   Genes: MetaCyc_GHT6_1091_MONOMER or MetaCyc_GHT6_1412_MONOMER
   KEGG R00625, R07328

352. Glycerophosphodiester glycerophosphohydrolase (MNXR59196_i), EC 3.1.4.46
   H2O + glycerol 1-phosphodiester <=> H(+) + sn-glycerol 3-phosphate(2-) + a primary alcohol  (intracellular)
   Genes: MetaCyc_GHT6_1804_MONOMER
   KEGG R00857

353. MNXR37387_i, EC 1.1.2.8
   a primary alcohol + 2 an oxidized cytochrome c550 <=> aldehyde + 2 a reduced cytochrome c550  (intracellular)
   Genes: MetaCyc_GHT6_1091_MONOMER or MetaCyc_GHT6_1412_MONOMER

354. alcohol:azurin oxidoreductase (MNXR37389_i), EC 1.1.9.1
   a primary alcohol + an oxidized azurin <=> aldehyde + a reduced azurin  (intracellular)
   Genes: MetaCyc_GHT6_1091_MONOMER or MetaCyc_GHT6_1412_MONOMER
   KEGG R09480

355. MNXR37386_i, EC 1.1.2.7
   2 an oxidized cytochrome cL + a primary alcohol <=> 2 a reduced cytochrome cL + aldehyde  (intracellular)
   Genes: MetaCyc_GHT6_1091_MONOMER or MetaCyc_GHT6_1412_MONOMER

356. phosphate-monoester phosphohydrolase (MNXR56440_i), EC 3.1.3.1, 3.1.3.2
   a primary alcohol + phosphate <=> phosphate monoester (0) + H2O  (intracellular)
   Genes: MetaCyc_GHT6_2366_MONOMER
   KEGG R00626

357. MNXR63856_i
   sn-glycerol 1-phosphate(2-) + a diacylglycerol prolipoprotein <=> a prolipoprotein + sn-glycerol 3-phosphate(2-)  (intracellular)
   Genes: MetaCyc_GHT6_2278_MONOMER

358. MNXR61799_i, EC 3.4.23.36
   a prolipoprotein + H2O <=> a cleaved lipoprotein signal peptide + lipoprotein  (intracellular)
   Genes: MetaCyc_GHT6_1465_MONOMER

359. RXN-13805
   hexadecanedioyl-CoA: C37H60N7O19P3S + sn-glycerol 3-phosphate(2-) <=> CoA + 1-C16:0-DCA-2-LPA: C19H35O9P  (intracellular)
   Genes: MetaCyc_GHT6_483_MONOMER

360. Hg:NADP+ oxidoreductase (MNXR7463_i), EC 1.16.1.1
   H(+) + mercury(0) + NADP(+) <=> Hg(2+) + NADPH  (intracellular)
   Genes: MetaCyc_GHT6_2612_MONOMER or MetaCyc_GHT6_31_MONOMER or MetaCyc_GHT6_1336_MONOMER
   KEGG R02807

361. MNXR20754_i, EC 4.99.1.2
   H(+) + phenylmercury acetate <=> Hg(2+) + benzene + acetate  (intracellular)

362. O3-Acetyl-L-serine acetate-lyase (adding hydrogen sulfide) (MNXR15376_i), EC 2.5.1.47
   2 H(+) + acetate + L-selenocysteine zwitterion <=> H(+) + O-acetyl-L-serine zwitterion + hydrogen selenide  (intracellular)
   Genes: MetaCyc_GHT6_2109_MONOMER
   KEGG R03601

363. MNXR20224_i, EC 6.2.1.22
   acetate + ATP + a [citrate-lyase] (thiol form) <=> diphosphate(3-) + AMP + a [citrate-lyase] (acetyl form)  (intracellular)

364. MNXR19391_i, EC 2.3.1.49
   S-acetylphosphopantotheine(2-) + a [citrate-lyase] (thiol form) <=> D-pantetheine 4'-phosphate + a [citrate-lyase] (acetyl form)  (intracellular)

365. MNXR20227_i, EC 3.1.2.16
   6 H2O + a [citrate-lyase] (acetyl form) <=> 6 acetate + a [citrate-lyase] (thiol form)  (intracellular)

366. MNXR20229_i, EC 2.8.3.10
   citrate + a [citrate-lyase] (acetyl form) <=> a [citrate-lyase] (citryl form) + acetate  (intracellular)

367. MNXR20228_i, EC 4.1.3.34
   oxaloacetate + a [citrate-lyase] (acetyl form) <=> a [citrate-lyase] (citryl form)  (intracellular)
   Genes: MetaCyc_GHT6_621_MONOMER

368. MNXR20784_i, EC 6.3.4.5
   H(+) + canavaninosuccinate + diphosphate(3-) + AMP <=> O-ureidohomoserine + ATP + L-aspartate(1-)  (intracellular)
   Genes: MetaCyc_GHT6_2103_MONOMER

369. geranylgeranyl-diphosphate:geranylgeranyl-diphosphate geranylgeranyltransferase (MNXR60567_i), EC 2.5.1.-, 2.5.1.99
   2 Geranylgeranyl diphosphate <=> 2 diphosphate(3-) + all-trans-phytoene  (intracellular)
   Genes: MetaCyc_GHT6_415_MONOMER
   KEGG R07916

370. diphosphate phosphohydrolase (MNXR4373_i), EC 3.6.1.1
   H(+) + 2 phosphate <=> diphosphate(3-) + H2O  (intracellular)
   Genes: MetaCyc_GHT6_803_MONOMER
   KEGG R00004

371. MNXR62927_i, EC 2.5.1.32
   2 trans,trans,cis-Geranylgeranyl diphosphate <=> 2 diphosphate(3-) + 15-cis-phytoene  (intracellular)
   Genes: MetaCyc_GHT6_415_MONOMER

372. MNXR20176_i, EC 6.3.4.15
   a biotinylated [BCCP monomer] + diphosphate(3-) + AMP <=> a [biotin-carboxyl-carrier protein monomer] + ATP + biotin  (intracellular)
   Genes: MetaCyc_GHT6_241_MONOMER

373. MNXR24844_i, EC 2.7.7.72
   ATP + a tRNA precursor + 2 CTP(3-) <=> 3 diphosphate(3-) + a tRNA containing a 3' CCA end  (intracellular)
   Genes: MetaCyc_GHT6_515_MONOMER

374. MNXR62886_i, EC 6.2.1.20
   stearate + ATP + holo-[acyl-carrier protein] <=> diphosphate(3-) + AMP + a stearoyl-[acp]  (intracellular)

375. MNXR23934_i, EC 1.3.1.9
   H(+) + NADH(2-) + a trans-octadec-2-enoyl-[acp] <=> a stearoyl-[acp] + NAD(+)  (intracellular)

376. RXN3O-5293
   a stearoyl-[acp] + NADP(+) <=> a trans-octadec-2-enoyl-[acp] + NADPH + H(+)  (intracellular)
   Genes: MetaCyc_GHT6_470_MONOMER

377. MNXR23933_i, EC 4.2.1.59
   a trans-octadec-2-enoyl-[acp] + H2O <=> a (R)-3-hydroxystearoyl-[acp]  (intracellular)

378. MNXR23932_i, EC 1.1.1.100
   H(+) + a 3-oxo-stearoyl-[acp] + NADPH <=> a (R)-3-hydroxystearoyl-[acp] + NADP(+)  (intracellular)
   Genes: MetaCyc_GHT6_470_MONOMER

379. MNXR61944_i, EC 2.3.1.86
   H(+) + NADH(2-) + acetyl-CoA(4-) + NADPH + malonyl-CoA <=> CoA + CO(2) + acyl-CoA + NADP(+) + NAD(+)  (intracellular)
   Genes: MetaCyc_GHT6_470_MONOMER

380. MNXR64018_i, EC 2.3.1.41
   a cis-delta19-C38:1-[acp] + a malonyl-[acp] <=> a cis-delta21-3-oxo-C40:1-[acp] + CO(2) + holo-[acyl-carrier protein]  (intracellular)
   Genes: MetaCyc_GHT6_482_MONOMER

381. RXN3O-1803
   a palmitoyl-[acp] + a malonyl-[acp] <=> a 3-oxo-stearoyl-[acp] + CO(2) + holo-[acyl-carrier protein]  (intracellular)
   Genes: MetaCyc_GHT6_470_MONOMER or MetaCyc_GHT6_482_MONOMER

382. MNXR63788_i, EC 2.3.1.41
   H(+) + a palmitoyl-[acp] + malonyl-CoA <=> a 3-oxo-stearoyl-[acp] + CoA + CO(2)  (intracellular)
   Genes: MetaCyc_GHT6_478_MONOMER or MetaCyc_GHT6_2041_MONOMER or MetaCyc_GHT6_482_MONOMER

383. MNXR64033_i, EC 2.3.1.41
   a cis-delta7-C26:1-[acp] + a malonyl-[acp] <=> a cis-delta9-3-oxo-C28:1-[acp] + CO(2) + holo-[acyl-carrier protein]  (intracellular)
   Genes: MetaCyc_GHT6_482_MONOMER

384. MNXR64084_i, EC 2.3.1.41
   a cis-delta15-C34:1-[acp] + a malonyl-[acp] <=> a cis-delta17-3-oxo-C36:1-[acp] + CO(2) + holo-[acyl-carrier protein]  (intracellular)
   Genes: MetaCyc_GHT6_482_MONOMER

385. MNXR64009_i, EC 2.3.1.41
   a cis-delta17-C36:1-[acp] + a malonyl-[acp] <=> a cis-delta19-3-oxo-C38:1-[acp] + CO(2) + holo-[acyl-carrier protein]  (intracellular)
   Genes: MetaCyc_GHT6_482_MONOMER

386. MNXR64020_i, EC 2.3.1.41
   a cis-delta11-3-oxo-C30:1-[acp] + CO(2) + holo-[acyl-carrier protein] <=> a cis-delta9-C28:1-[acp] + a malonyl-[acp]  (intracellular)
   Genes: MetaCyc_GHT6_482_MONOMER

387. MNXR64045_i, EC 2.3.1.41
   a cis-delta5-C24:1-[acp] + a malonyl-[acp] <=> a cis-delta7-3-oxo-C26:1-[acp] + CO(2) + holo-[acyl-carrier protein]  (intracellular)
   Genes: MetaCyc_GHT6_482_MONOMER

388. MNXR64034_i, EC 2.3.1.41
   a cis-delta11-C30:1-[acp] + a malonyl-[acp] <=> a cis-delta13-3-oxo-C32:1-[acp] + CO(2) + holo-[acyl-carrier protein]  (intracellular)
   Genes: MetaCyc_GHT6_482_MONOMER

389. MNXR64047_i, EC 2.3.1.41
   a cis-delta13-C32:1-[acp] + a malonyl-[acp] <=> a cis-delta15-3-oxo-C34:1-[acp] + CO(2) + holo-[acyl-carrier protein]  (intracellular)
   Genes: MetaCyc_GHT6_482_MONOMER

390. MNXR64038_i, EC 2.3.1.41
   a cis-docos-3-enoyl-[acp] + a malonyl-[acp] <=> a cis-delta5-3-oxo-C24:1-[acp] + CO(2) + holo-[acyl-carrier protein]  (intracellular)
   Genes: MetaCyc_GHT6_482_MONOMER

391. MNXR61508_i, EC 2.3.1.41
   CO(2) + a 3-oxoacyl-[acp] + holo-[acyl-carrier protein] <=> a malonyl-[acp] + acyl-[acyl-carrier protein]  (intracellular)
   Genes: MetaCyc_GHT6_478_MONOMER or MetaCyc_GHT6_2041_MONOMER or MetaCyc_GHT6_482_MONOMER

392. MNXR47463_i, EC 2.3.1.41
   CO(2) + an acetoacetyl-[acp] + holo-[acyl-carrier protein] <=> acetyl-[acyl-carrier protein] + a malonyl-[acp]  (intracellular)
   Genes: MetaCyc_GHT6_478_MONOMER or MetaCyc_GHT6_2041_MONOMER or MetaCyc_GHT6_470_MONOMER

393. MNXR62017_i, EC 2.3.1.39
   H(+) + holo-[acyl-carrier protein] + malonyl-CoA <=> CoA + a malonyl-[acp]  (intracellular)
   Genes: MetaCyc_GHT6_481_MONOMER or MetaCyc_GHT6_470_MONOMER

394. RXN3O-5304
   a stearoyl-[acp] + CoA <=> stearoyl-CoA(4-) + holo-[acyl-carrier protein]  (intracellular)
   Genes: MetaCyc_GHT6_470_MONOMER

395. MNXR63793_i, EC 2.3.1.41
   H(+) + a hexanoyl-[acp] + malonyl-CoA <=> CoA + CO(2) + a 3-oxo-octanoyl-[acp]  (intracellular)
   Genes: MetaCyc_GHT6_478_MONOMER or MetaCyc_GHT6_2041_MONOMER or MetaCyc_GHT6_470_MONOMER or MetaCyc_GHT6_482_MONOMER

396. MNXR23868_i, EC 1.1.1.100
   H(+) + NADPH + a 3-oxo-octanoyl-[acp] <=> a (R)-3-hydroxyoctanoyl-[acp] + NADP(+)  (intracellular)
   Genes: MetaCyc_GHT6_480_MONOMER

397. MNXR20007_i, EC 4.2.1.59
   H2O + a trans oct-2-enoyl-[acp] <=> a (R)-3-hydroxyoctanoyl-[acp]  (intracellular)

398. MNXR23861_i, EC 1.1.1.100
   H(+) + NADPH + an acetoacetyl-[acp] <=> NADP(+) + a (R)-3-hydroxybutanoyl-[acp]  (intracellular)
   Genes: MetaCyc_GHT6_480_MONOMER or MetaCyc_GHT6_470_MONOMER

399. MNXR20006_i, EC 4.2.1.59
   H2O + a crotonyl-[acp] <=> a (R)-3-hydroxybutanoyl-[acp]  (intracellular)
   Genes: MetaCyc_GHT6_470_MONOMER

400. MNXR23864_i, EC 1.1.1.100
   H(+) + NADPH + a 3-oxo-hexanoyl-[acp] <=> an (R)-3-hydroxyhexanoyl-[acp] + NADP(+)  (intracellular)
   Genes: MetaCyc_GHT6_470_MONOMER

401. MNXR23865_i, EC 4.2.1.59
   H2O + a trans hex-2-enoyl-[acp] <=> an (R)-3-hydroxyhexanoyl-[acp]  (intracellular)

402. MNXR23883_i, EC 1.3.1.39
   H(+) + NADPH + a trans hexadecenoyl-[acp] <=> a palmitoyl-[acp] + NADP(+)  (intracellular)
   Genes: MetaCyc_GHT6_470_MONOMER

403. MNXR62742_i, EC 1.1.1.100
   H(+) + NADPH + a 3-oxo-docosapentaenoyl [acp] <=> NADP(+) + 3R-hydroxy-docosapentaenoyl [acp]  (intracellular)
   Genes: MetaCyc_GHT6_470_MONOMER

404. MNXR19616_i, EC 1.1.1.100
   H(+) + NADPH + a 3-oxoacyl-[acp] <=> NADP(+) + a (3R)-3-hydroxyacyl-[acyl-carrier protein]  (intracellular)
   Genes: MetaCyc_GHT6_480_MONOMER or MetaCyc_GHT6_470_MONOMER

405. MNXR19611_i, EC 4.2.1.59
   H2O + a trans-2-enoyl-[acyl-carrier protein] <=> a (3R)-3-hydroxyacyl-[acyl-carrier protein]  (intracellular)
   Genes: MetaCyc_GHT6_470_MONOMER

406. MNXR23876_i, EC 1.3.1.39
   H(+) + NADPH + a trans dodec-2-enoyl-[acp] <=> NADP(+) + a dodecanoyl-[acp]  (intracellular)

407. RXN-14050
   1-pyrroline-3-hydroxy-5-carboxylate + NADP(+) + 2 H2O <=> NADPH + H(+) + 4-hydroxy-L-glutamate: C5H8NO5  (intracellular)
   Genes: MetaCyc_GHT6_1898_MONOMER

408. MNXR23866_i, EC 1.3.1.39
   H(+) + NADPH + a trans hex-2-enoyl-[acp] <=> NADP(+) + a hexanoyl-[acp]  (intracellular)

409. MNXR23949_i, EC 1.3.1.9
   H(+) + NADH(2-) + a trans hex-2-enoyl-[acp] <=> a hexanoyl-[acp] + NAD(+)  (intracellular)

410. MNXR61443_i, EC 1.1.1.178
   H(+) + NADH(2-) + 2-methylacetoacetyl-CoA(4-) <=> 2-methyl-3-hydroxybutyryl-CoA + NAD(+)  (intracellular)

411. MNXR64201_i, EC 4.2.1.17
   H2O + 2-methylbut-2-enoyl-CoA <=> 2-methyl-3-hydroxybutyryl-CoA  (intracellular)

412. MNXR22914_i, EC 1.1.1.1
   H(+) + NADH(2-) + 3-methylthiopropanal <=> 3-methylthiopropanol + NAD(+)  (intracellular)
   Genes: MetaCyc_GHT6_1091_MONOMER or MetaCyc_GHT6_1412_MONOMER

413. acetyl-CoA:acetoin O-acetyltransferase (MNXR9077_i), EC 2.3.1.190
   H(+) + NADH(2-) + acetyl-CoA(4-) + acetaldehyde <=> CoA + acetoin + NAD(+)  (intracellular)
   KEGG R09524

414. Secondary_alcohol:NAD+ oxidoreductase (MNXR8926_i), EC 1.1.1.1, 1.1.1.-
   H(+) + NADH(2-) + ketone <=> a secondary alcohol + NAD(+)  (intracellular)
   Genes: MetaCyc_GHT6_1091_MONOMER or MetaCyc_GHT6_1412_MONOMER
   KEGG R00624

415. MNXR21100_i, EC 1.1.1.1
   H(+) + NADH(2-) + 3-methoxy-4-hydroxyphenylglycolaldehyde <=> 3-methoxy-4-hydroxyphenylglycol + NAD(+)  (intracellular)
   Genes: MetaCyc_GHT6_1091_MONOMER or MetaCyc_GHT6_1412_MONOMER

416. RXN66-478
   phytol + NAD(+) <=> phytenal: C20H38O + NADH(2-) + H(+)  (intracellular)
   Genes: MetaCyc_GHT6_1091_MONOMER or MetaCyc_GHT6_1412_MONOMER

417. 3-Methylbutanol:NAD(P) oxidoreductase (MNXR16261_i), EC 1.1.1.1, 1.1.1.265
   H(+) + NADH(2-) + 3-methylbutanal <=> isoamylol + NAD(+)  (intracellular)
   Genes: MetaCyc_GHT6_1091_MONOMER or MetaCyc_GHT6_1412_MONOMER
   KEGG R05685

418. MNXR22689_i, EC 1.1.1.1
   H(+) + NADH(2-) + 3-indoleglycolaldehyde <=> NAD(+) + indole-3-glycol  (intracellular)
   Genes: MetaCyc_GHT6_1091_MONOMER or MetaCyc_GHT6_1412_MONOMER

419. MNXR22890_i, EC 1.1.1.1
   H(+) + NADH(2-) + isobutyraldehyde <=> isobutanol + NAD(+)  (intracellular)
   Genes: MetaCyc_GHT6_1091_MONOMER or MetaCyc_GHT6_1412_MONOMER

420. MNXR22908_i, EC 1.1.1.1
   H(+) + NADH(2-) + 2-methylbutanal <=> 2-methylbutan-1-ol + NAD(+)  (intracellular)
   Genes: MetaCyc_GHT6_1091_MONOMER or MetaCyc_GHT6_1412_MONOMER

421. MNXR21032_i, EC 1.1.1.1
   H(+) + NADH(2-) + (5-hydroxyindol-3-yl)acetaldehyde <=> NAD(+) + 5-hydroxytryptophol  (intracellular)
   Genes: MetaCyc_GHT6_1091_MONOMER or MetaCyc_GHT6_1412_MONOMER

422. MNXR26379_i, EC 1.17.1.4
   2 H(+) + NADH(2-) + urate <=> 9H-xanthine + H2O + NAD(+)  (intracellular)

423. fluoroacetaldehyde:NAD+ oxidoreductase (MNXR8037_i), EC 1.2.1.69
   H2O + fluoroacetaldehyde + NAD(+) <=> 2 H(+) + NADH(2-) + fluoroacetate  (intracellular)
   KEGG R07156

424. RXN66-479
   phytenal: C20H38O + NAD(+) + H2O <=> phytenate: C20H37O2 + NADH(2-) + 2 H(+)  (intracellular)

425. MNXR23882_i, EC 1.1.1.100
   H(+) + NADPH + a 3-oxo-palmitoyl-[acp] <=> an (R)-3-hydroxypalmitoyl-[acp] + NADP(+)  (intracellular)
   Genes: MetaCyc_GHT6_480_MONOMER

426. MNXR20008_i, EC 4.2.1.59
   H2O + a trans hexadecenoyl-[acp] <=> an (R)-3-hydroxypalmitoyl-[acp]  (intracellular)

427. MNXR23869_i, EC 1.3.1.39
   H(+) + NADPH + a trans oct-2-enoyl-[acp] <=> NADP(+) + an octanoyl-[acp]  (intracellular)

428. MNXR23872_i, EC 1.3.1.39
   H(+) + NADPH + a trans-Δ2-decenoyl-[acp] <=> NADP(+) + a decanoyl-[acp]  (intracellular)

429. MNXR37828_i, EC 1.14.13.-
   3 H(+) + NADP(+) + divinyl protochlorophyllide a <=> NADPH + 131-oxo-magnesium-protoporphyrin IX 13-monomethyl ester  (intracellular)

430. MNXR37827_i, EC 1.14.13.-
   3 H(+) + NADP(+) + 131-oxo-magnesium-protoporphyrin IX 13-monomethyl ester <=> NADPH + 131-hydroxy-magnesium-protoporphyrin IX 13-monomethyl ester  (intracellular)

431. MNXR52397_i, EC 1.14.13.-
   H2O + NADPH + magnesium-protoporphyrin IX 13-monomethyl ester <=> 3 H(+) + NADP(+) + 131-hydroxy-magnesium-protoporphyrin IX 13-monomethyl ester  (intracellular)

432. MNXR3146_i, EC 1.1.1.86
   H(+) + (S)-2-hydroxy-2-ethyl-3-oxobutanoate + NADPH <=> (2R,3R)-2,3-dihydroxy-3-methylpentanoate + NADP(+)  (intracellular)
   Genes: MetaCyc_GHT6_1284_MONOMER

433. MNXR22886_i, EC 4.1.1.72
   H(+) + 3-methyl-2-oxobutanoate <=> CO(2) + isobutyraldehyde  (intracellular)
   Genes: MetaCyc_GHT6_1286_MONOMER

434. MNXR20389_i, EC 1.4.4.2
   glycine + a [glycine-cleavage complex H protein] N6-lipoyl-L-lysine <=> a [glycine-cleavage complex H protein] N6-aminomethyldihydrolipoyl-L-lysine + CO(2)  (intracellular)
   Genes: MetaCyc_GHT6_1991_MONOMER or MetaCyc_GHT6_1992_MONOMER

435. MNXR61858_i, EC 6.2.1.3
   diphosphate(3-) + AMP + a 2,3,4-saturated fatty acyl CoA <=> CoA + ATP + a 2,3,4-saturated fatty acid  (intracellular)
   Genes: MetaCyc_GHT6_719_MONOMER

436. MNXR20434_i, EC 2.7.7.42
   ATP + a glutamine synthase <=> diphosphate(3-) + adenylyl-glutamine synthase  (intracellular)
   Genes: MetaCyc_GHT6_1290_MONOMER

437. Deoxynucleoside triphosphate:DNA deoxynucleotidyltransferase (MNXR59141_i), EC 2.7.7.31, 2.7.7.49, 2.7.7.7
   2'-deoxyribonucleoside triphosphate + DNA <=> diphosphate(3-) + DNA  (intracellular)
   Genes: MetaCyc_GHT6_176_MONOMER or MetaCyc_GHT6_2_MONOMER or MetaCyc_GHT6_394_MONOMER or MetaCyc_GHT6_555_MONOMER or MetaCyc_GHT6_604_MONOMER or MetaCyc_GHT6_795_MONOMER or MetaCyc_GHT6_1454_MONOMER or MetaCyc_GHT6_1652_MONOMER or MetaCyc_GHT6_2216_MONOMER or MetaCyc_GHT6_2667_MONOMER or MetaCyc_GHT6_2620_MONOMER
   KEGG R00379

438. MNXR36846_i, EC 3.1.11.2
   DNA <=> DNA + a nucleoside monophosphate  (intracellular)
   Genes: MetaCyc_GHT6_215_MONOMER

439. MNXR61639_i, EC 3.1.13.3
   H2O + oligonucleotide <=> a nucleoside monophosphate  (intracellular)
   Genes: MetaCyc_GHT6_2332_MONOMER

440. MNXR37944_i, EC 3.1.13.1
   a tRNA precursor with a 5' extension and a long 3' trailer <=> a tRNA precursor with a 5' extension + a nucleoside monophosphate  (intracellular)
   Genes: MetaCyc_GHT6_510_MONOMER or MetaCyc_GHT6_1650_MONOMER

441. MNXR37999_i, EC 2.7.7.56
   ribonucleoside diphosphate + a tRNA precursor with a 5' extension <=> a tRNA precursor with a 5' extension and a short 3' extension + phosphate  (intracellular)
   Genes: MetaCyc_GHT6_318_MONOMER

442. MNXR37998_i, EC 3.1.13.1
   a tRNA precursor with a 5' extension and a long 3' trailer <=> a tRNA precursor with a 5' extension and a short 3' extension + a nucleoside monophosphate  (intracellular)
   Genes: MetaCyc_GHT6_510_MONOMER or MetaCyc_GHT6_1650_MONOMER

443. MNXR19665_i, EC 3.1.26.5
   a tRNA precursor with a 5' extension and a short 3' extension <=> a single-stranded RNA + a tRNA precursor with a short 3' extension  (intracellular)
   Genes: MetaCyc_GHT6_2193_MONOMER

444. MNXR19663_i, EC 3.1.26.3
   RNase III mRNA processing substrate <=> RNase III processing product mRNA + 2 a single-stranded RNA  (intracellular)
   Genes: MetaCyc_GHT6_1813_MONOMER

445. MNXR24308_i, EC 3.1.26.5
   a tRNA precursor with a 5' extension <=> a single-stranded RNA + an uncharged tRNA  (intracellular)
   Genes: MetaCyc_GHT6_2193_MONOMER

446. MNXR38000_i, EC 2.7.7.56
   ribonucleoside diphosphate + an uncharged tRNA <=> a tRNA precursor with a short 3' extension + phosphate  (intracellular)
   Genes: MetaCyc_GHT6_318_MONOMER

447. MNXR38002_i, EC 3.1.13.5
   a tRNA precursor with a short 3' extension <=> an uncharged tRNA + a nucleoside monophosphate  (intracellular)

448. MNXR38004_i, EC 3.1.13.1
   a nucleoside monophosphate <=> mutated tRNA  (intracellular)
   Genes: MetaCyc_GHT6_510_MONOMER or MetaCyc_GHT6_1650_MONOMER

449. MNXR36848_i, EC 3.1.13.1
   a nucleoside monophosphate <=> RNase II degradation substrate mRNA  (intracellular)
   Genes: MetaCyc_GHT6_510_MONOMER or MetaCyc_GHT6_1650_MONOMER

450. MNXR61637_i, EC 3.1.11.6
   H2O + single-stranded DNA <=> a single-stranded oligodeoxyribonucleotide + a nucleoside monophosphate  (intracellular)
   Genes: MetaCyc_GHT6_1528_MONOMER or MetaCyc_GHT6_1539_MONOMER

451. MNXR61655_i, EC 3.1.26.4
   H2O + a RNA-DNA hybrid <=> DNA + a nucleoside monophosphate  (intracellular)
   Genes: MetaCyc_GHT6_2217_MONOMER or MetaCyc_GHT6_2062_MONOMER

452. MNXR37948_i, EC 3.1.11.-
   DNA <=> a nucleoside monophosphate  (intracellular)
   Genes: MetaCyc_GHT6_176_MONOMER

453. MNXR38001_i, EC 3.1.13.5
   a tRNA precursor with a 5' extension and a short 3' extension <=> a tRNA precursor with a 5' extension + a nucleoside monophosphate  (intracellular)

454. MNXR61634_i, EC 3.1.11.1
   H2O + DNA <=> DNA + a nucleoside monophosphate  (intracellular)
   Genes: MetaCyc_GHT6_1926_MONOMER

455. MNXR36914_i, EC 3.2.2.23
   DNA + 2,6-diamino-5-formamido-4-hydroxypyrimidine <=> a DNA containing ring-opened 7-methylguanine + H2O  (intracellular)
   Genes: MetaCyc_GHT6_2556_MONOMER

456. MNXR36856_i, EC 3.1.21.3
   ATP + DNA <=> ADP + a double stranded DNA with 5'-terminal phosphate + phosphate  (intracellular)
   Genes: MetaCyc_GHT6_1981_MONOMER or MetaCyc_GHT6_549_MONOMER

457. MNXR61738_i, EC 3.2.2.21
   DNA + an alkylated nucleobase <=> an alkylated DNA + H2O  (intracellular)
   Genes: MetaCyc_GHT6_1013_MONOMER

458. MNXR24313_i, EC 3.1.26.12
   a polycistronic tRNA precursor <=> a tRNA precursor with a 5' extension and a short 3' extension + a polycistronic tRNA precursor  (intracellular)
   Genes: MetaCyc_GHT6_1741_MONOMER

459. MNXR24306_i, EC 3.1.26.12
   a polycistronic tRNA precursor <=> a polycistronic tRNA precursor + a tRNA precursor with a 5' extension and a long 3' trailer  (intracellular)
   Genes: MetaCyc_GHT6_1741_MONOMER

460. MNXR20332_i, EC 5.3.3.8
   a cis-3-enoyl-CoA <=> a trans-2-enoyl-CoA  (intracellular)
   Genes: MetaCyc_GHT6_741_MONOMER

461. MNXR22261_i, EC 1.4.3.19
   H(+) + 2-iminoacetate + hydrogen peroxide <=> glycine + dioxygen  (intracellular)
   Genes: MetaCyc_GHT6_1941_MONOMER

462. MNXR63160_i, EC 3.4.11.2
   H2O + 4-hydroxy-2-nonenal-[Cys-Gly] conjugate <=> glycine + 4-hydroxy-2-nonenal-[L-Cys] conjugate  (intracellular)
   Genes: MetaCyc_GHT6_430_MONOMER

463. MNXR36124_i, EC 3.4.11.2
   S-alkyl-L-cysteine + glycine <=> a [Cys-Gly]-S-conjugate + H2O  (intracellular)
   Genes: MetaCyc_GHT6_430_MONOMER

464. RXN-13991
   a 7,8-dihydroxy-long-chain acyl-[acp]: + dioxygen + a reduced flavodoxin <=> 7-oxoheptanoyl-[acyl-carrier-protein]: + an n-alkanal + 2 H2O + an oxidized flavodoxin  (intracellular)

465. RXN-13836
   a 7-hydroxy-long-chain acyl-[acp]: + a reduced flavodoxin + dioxygen <=> a 7,8-dihydroxy-long-chain acyl-[acp]: + an oxidized flavodoxin + H2O  (intracellular)

466. MNXR64196_i, EC 2.3.1.117
   H2O + (S)-2,3,4,5-tetrahydrodipicolinate(2-) + succinyl-CoA <=> CoA + L-2-succinylamino-6-oxoheptanedioate(3-)  (intracellular)
   Genes: MetaCyc_GHT6_238_MONOMER

467. MNXR21181_i
   4 H2O + 2 a peptidoglycan dimer (mycobacteria) <=> H(+) + a peptidoglycan with L,D cross-links (mycobacteria) + 4 D-alanine zwitterion + ω, mono-trans,octa-cis-decaprenyl diphosphate  (intracellular)

468. MNXR62278_i, EC 3.4.16.4
   H(+) + a peptidoglycan with D,D cross-link (S. aureus) + 4 D-alanine zwitterion + Undecaprenyl diphosphate <=> 2 a peptidoglycan dimer (S. aureus) + 3 H2O  (intracellular)
   Genes: MetaCyc_GHT6_227_MONOMER or MetaCyc_GHT6_778_MONOMER

469. MNXR62347_i, EC 2.4.1.129
   H(+) + a peptidoglycan dimer (S. aureus) + Undecaprenyl diphosphate <=> 2 undecaprenyldiphospho-N-acetyl-(N-acetylglucosaminyl)muramoyl-L-alanyl-D-isoglutaminyl-(glycyl)5-L-lysyl-D-alanyl-D-alanine  (intracellular)
   Genes: MetaCyc_GHT6_261_MONOMER or MetaCyc_GHT6_1619_MONOMER or MetaCyc_GHT6_1847_MONOMER